Ascorbate and aldarate metabolism in Escherichia coli APEC O1
Subsystem of AGORA2 Escherichia coli APEC O1, a genome-scale metabolic model of Escherichia coli APEC O1, version 2.01. It holds 8 reactions and 13 genes.

1. 2-Dehydro-3-deoxy-L-arabinonate hydro-lyase, EC 4.2.1.43
   2-Dehydro-3-deoxy-L-pentonate → 2,5-Dioxopentanoate + H2O  (cytosol)
   Genes: WP_000048190.1 or APECO1_RS11390
   MetaNetX MNXR7131

2. L-ascorbate 6-phosphate lactonase, EC 3.1.1.-
   L-ascorbate-6-phosphate + H2O → 3-keto-L-gulonate-6-phosphate + H+  (cytosol)
   Genes: APECO1_RS24365
   MetaNetX MNXR68413

3. galactarate dehydratase, EC 4.2.1.42
   D-Galactarate → 5-Dehydro-4-deoxy-D-glucarate + H2O  (cytosol)
   Genes: APECO1_RS18105 or (WP_000699418.1 or APECO1_RS11330 or WP_001226621.1 or APECO1_RS21565)
   MetaNetX MNXR2498

4. 5-dehydro-4-deoxyglucarate aldolase, EC 4.1.2.20
   5-Dehydro-4-deoxy-D-glucarate → 2-Hydroxy-3-oxopropanoate + Pyruvate  (cytosol)
   Genes: APECO1_RS18095
   MetaNetX MNXR2674

5. 2-dehydro-3-deoxyglucarate aldolase (EC 4.1.2.20)
   2-Hydroxy-3-oxopropanoate + Pyruvate ⇌ 2-Dehydro-3-deoxy-D-glucarate  (cytosol)
   Genes: APECO1_RS18095
   MetaNetX MNXR6097

6. glucarate dehydratase, EC 4.2.1.40
   D-glucarate(2-) → 5-Dehydro-4-deoxy-D-glucarate + H2O  (cytosol)
   Genes: WP_000098250.1 or WP_000211789.1 or APECO1_RS15810
   MetaNetX MNXR2675

7. D-glucarate hydro-lyase, EC 4.2.1.40
   D-glucarate(2-) → 2-Dehydro-3-deoxy-D-glucarate + H2O  (cytosol)
   Genes: WP_000211789.1 or WP_000098250.1 or APECO1_RS15810
   MetaNetX MNXR17798

8. L-Gulono-1,4-lactone lactonohydrolase
   L-gulono-1,4-lactone + H2O ⇌ L-gulonate + H+  (cytosol)
   Genes: WP_000635525.1